Phenylalanine, tyrosine and tryptophan biosynthesis in Campylobacter gracilis
Subsystem of 824.5 (emmamglass/PATHGENN), a genome-scale metabolic model of Campylobacter gracilis. It holds 18 reactions and 28 genes.
The model file names no subsystems; reactions are grouped by the subsystem or pathway that their identifiers have in BiGG, VMH, KEGG or MetaCyc, so a group may be only a fragment of its pathway.
The model names genes by KEGG entries, such as cgra:CGRAC_0807. These are probably homologs, not this organism's own genes.

- D-Erythrose4-phosphate + H2O + Phosphoenolpyruvate -> DAHP + Phosphate in the cytosol. Dahpsyn-Rxn.N (EC 2.5.1.54, 4.1.2.15), encoded by cgra:CGRAC_0807.
- DAHP -> Phosphate + 5-Dehydroquinate in the cytosol. 3-Dehydroquinate-Synthase-Rxn.D (EC 4.2.3.4), encoded by cgra:CGRAC_1005.
- 5-Dehydroquinate <-> 3-Dehydroshikimate + H2O in the cytosol. 3-DEHYDROQUINATE-DEHYDRATASE-RXN (EC 4.2.1.10), encoded by cgra:CGRAC_1951.
- Shikimate + NADP <-> NADPH + H+ + 3-Dehydroshikimate in the cytosol. Shikimate 5-Dehydrogenase (EC 1.1.1.25, 1.1.1.282), encoded by cgra:CGRAC_1851.
- Pretyrosine + H+ -> L-Phenylalanine + H2O + CO2 in the cytosol. L-Arogenate hydro-lyase (decarboxylating) (EC 4.2.1.51, 4.2.1.91), encoded by bbt:BBta_4123 or pau:PA14_19140 or ddn:DND132_2219 or aaa:Acav_2744 or cgra:CGRAC_0432 or vro:BSZ04_23435 or ful:C4N20_13790 or fva:FV113G1_16900 or apm:HIMB5_00007260 or dho:Dia5BBH33_14200 or pla:Plav_0286 or ipo:Ilyop_1568 or bbay:A4V04_08065.
- ATP + Shikimate <-> ADP + H+ + 3-phosphoshikimate in the cytosol. ATP:shikimate 3-phosphotransferase (EC 2.7.1.71), encoded by cgra:CGRAC_1810.
- 3-phosphoshikimate + Phosphoenolpyruvate -> 5-O--1-Carboxyvinyl-3-phosphoshikimate + Phosphate in the cytosol. 3-Phosphoshikimate 1-Carboxyvinyltransferase (EC 2.5.1.19), encoded by cgra:CGRAC_1700.
- 5-O--1-Carboxyvinyl-3-phosphoshikimate -> Phosphate + Chorismate in the cytosol. Chorismate Synthase (EC 4.2.3.5), encoded by cgra:CGRAC_0134.
- Chorismate -> Prephenate in the cytosol. Chorismate Mutase (EC 5.4.99.5), encoded by cgra:CGRAC_0432.
- Prephenate + H+ -> Phenylpyruvate + H2O + CO2 in the cytosol. Prephenate Dehydratase (EC 4.2.1.51, 4.2.1.91), encoded by bbt:BBta_4123 or pau:PA14_19140 or ddn:DND132_2219 or aaa:Acav_2744 or cgra:CGRAC_0432 or vro:BSZ04_23435 or ful:C4N20_13790 or fva:FV113G1_16900 or apm:HIMB5_00007260 or dho:Dia5BBH33_14200 or pla:Plav_0286 or ipo:Ilyop_1568 or bbay:A4V04_08065.
- NAD + Prephenate -> NADH + CO2 + p-hydroxyphenylpyruvate in the cytosol. Prephenate Dehydrogenase (EC 1.3.1.12), encoded by cgra:CGRAC_0644.
- L-Glutamine + Chorismate -> Pyruvate + L-Glutamate + H+ + Anthranilate in the cytosol. ANS (EC 4.1.3.27), encoded by cgra:CGRAC_0493 or cgra:CGRAC_0492.
- Anthranilate + PRPP -> N-5-phosphoribosyl-anthranilate + PPi + H+ in the cytosol. ANPRT (EC 2.4.2.18), encoded by daa:AKL17_1428 or cgra:CGRAC_0492.
- N-5-phosphoribosyl-anthranilate <-> 1-(2-carboxyphenylamino)-1-deoxyribulose 5-phosphate in the cytosol. Pra Isomerase (EC 5.3.1.24), encoded by cgeo:CGEO_0323.
- 1-(2-carboxyphenylamino)-1-deoxyribulose 5-phosphate + H+ -> Indoleglycerol phosphate + H2O + CO2 in the cytosol. 1-(2-Carboxyphenylamino)-1-deoxy-D-ribulose-5-phosphate (EC 4.1.1.48), encoded by cgeo:CGEO_0323 or cgra:CGRAC_0790.
- Indoleglycerol phosphate <-> indol + Glyceraldehyde3-phosphate in the cytosol. (1S,2R)-1-C-(Indol-3-Yl)Glycerol 3-Phosphate D-Glyceraldehyde-3-Phosphate-Lyase (EC 4.1.2.8, 4.2.1.20), encoded by cgra:CGRAC_0479 or cgra:CGRAC_0480.
- L-Serine + indol -> L-Tryptophan + H2O in the cytosol. L-Serine hydro-lyase (adding indoleglycerol-phosphate) (EC 4.2.1.122, 4.2.1.20), encoded by cgra:CGRAC_0479 or cgra:CGRAC_0480.
- NH3 + Chorismate -> H2O + Pyruvate + H+ + Anthranilate in the cytosol. Chorismate Pyruvate-Lyase (Amino-Accepting; Anthranilate-Forming) (EC 4.1.3.27), encoded by cgra:CGRAC_0493 or cgra:CGRAC_0492.